Arginine and proline metabolism in Streptomyces scabiei 87.22
Subsystem of KBase model GCF_000091305.1, a genome-scale metabolic model of Streptomyces scabiei 87.22. It holds 28 reactions and 43 genes.
The model file names no subsystems; reactions are grouped by the subsystem or pathway that their identifiers have in BiGG, VMH, KEGG or MetaCyc, so a group may be only a fragment of its pathway.

reaction | equation | compartment | EC | gene rule | PMID
rxn02360_c0: trans-4-Hydroxy-L-proline 2-epimerase | trans-4-Hydroxy-L-proline ⇌ cis-4-Hydroxy-D-proline | cytosol | 5.1.1.8 | SCAB_RS05990 | -
rxn02946_c0: cis-4-Hydroxy-D-proline:oxygen oxidoreductase (deaminating) | O2 + cis-4-Hydroxy-D-proline → H2O2 + H+ + 1-Pyrroline-4-hydroxy-2-carboxylate | cytosol | 1.4.3.3 | SCAB_RS06280 and SCAB_RS05970 | -
rxn01635_c0: 1-Pyrroline-4-hydroxy-2-carboxylate aminohydrolase (decyclizing) | NH3 + 2,5-Dioxopentanoate → H2O + H+ + 1-Pyrroline-4-hydroxy-2-carboxylate | cytosol | 3.5.4.22 | SCAB_RS05985 | -
rxn00395_c0: L-Arginine iminohydrolase | H2O + L-Arginine → NH3 + Citrulline | cytosol | 3.5.3.6 | SCAB_RS10945 | -
rxn09188_c0: Proline dehydrogenase | FAD + L-Proline ⇌ FADH2 + 1-Pyrroline-5-carboxylate | cytosol | 1.5.99.8 | SCAB_RS12805 | -
rxn00931_c0: L-Proline:NADP+ 5-oxidoreductase | NADP + L-Proline ⇌ NADPH + 2 H+ + 1-Pyrroline-5-carboxylate | cytosol | 1.5.1.2 | SCAB_RS18645 | -
rxn00929_c0: L-Proline:NAD+ 5-oxidoreductase | NAD + L-Proline ⇌ NADH + 2 H+ + 1-Pyrroline-5-carboxylate | cytosol | 1.5.1.2 | SCAB_RS18645 | -
rxn01637_c0: N2-Acetyl-L-ornithine:2-oxoglutarate aminotransferase | 2-Oxoglutarate + N-Acetylornithine ⇌ L-Glutamate + 2-Acetamido-5-oxopentanoate | cytosol | 2.6.1.11 | SCAB_RS00705 and SCAB_RS35530 | -
rxn00179_c0: ATP:L-glutamate 5-phosphotransferase | ATP + L-Glutamate ⇌ ADP + L-Glutamyl 5-phosphate | cytosol | 2.7.2.11 | SCAB_RS28755 | -
rxn02373_c0: L-glutamate-5-semialdehyde:NADP+ 5-oxidoreductase (phosphorylating) | NADPH + H+ + L-Glutamyl 5-phosphate → NADP + Phosphate + L-Glutamate5-semialdehyde | cytosol | 1.2.1.41 | SCAB_RS28765 | -
rxn02374_c0: L-glutamate 5-semialdehyde dehydratase (spontaneous) | L-Glutamate5-semialdehyde → H2O + H+ + 1-Pyrroline-5-carboxylate | cytosol | - | - | -
rxn00467_c0: L-Ornithine:2-oxo-acid aminotransferase | 2-Oxoglutarate + Ornithine ⇌ L-Glutamate + L-Glutamate5-semialdehyde | cytosol | 2.6.1.13 | SCAB_RS37570 | -
rxn00192_c0: Acetyl-CoA:L-glutamate N-acetyltransferase | Acetyl-CoA + L-Glutamate → CoA + H+ + N-Acetyl-L-glutamate | cytosol | 2.3.1.1 | SCAB_RS18795 | -
rxn01636_c0: N2-Acetyl-L-ornithine:L-glutamate N-acetyltransferase | L-Glutamate + N-Acetylornithine ⇌ Ornithine + N-Acetyl-L-glutamate | cytosol | 2.3.1.35 | SCAB_RS35520 | -
rxn00469_c0: N2-Acetyl-L-ornithine amidohydrolase | H2O + N-Acetylornithine ⇌ Acetate + Ornithine | cytosol | 3.5.1.14, 3.5.1.16 | SCAB_RS01405 | -
rxn01019_c0: Carbamoyl-phosphate:L-ornithine carbamoyltransferase | Ornithine + Carbamoylphosphate → Phosphate + H+ + Citrulline | cytosol | 2.1.3.3 | SCAB_RS10940 | -
rxn00470_c0: L-ornithine carboxy-lyase (putrescine-forming) | Ornithine + H+ → CO2 + Putrescine | cytosol | 4.1.1.17 | - | -
rxn01917_c0: ATP:N-acetyl-L-glutamate 5-phosphotransferase | ATP + N-Acetyl-L-glutamate ⇌ ADP + n-acetylglutamyl-phosphate | cytosol | 2.7.2.8 | SCAB_RS35525 | -
rxn02465_c0: N-acetyl-L-glutamate-5-semialdehyde:NADP+ 5-oxidoreductase (phosphrylating) | NADPH + H+ + n-acetylglutamyl-phosphate → NADP + Phosphate + 2-Acetamido-5-oxopentanoate | cytosol | 1.2.1.38 | SCAB_RS35515 | -
rxn00183_c0: L-Glutamate 5-semialdehyde:NAD+ oxidoreductase | H2O + NAD + L-Glutamate5-semialdehyde → NADH + L-Glutamate + 2 H+ | cytosol | 1.2.1.88, 1.5.1.12 | SCAB_RS12800 | -
rxn02359_c0: trans-4-Hydroxy-L-proline:(acceptor) oxidoreductase | FAD + trans-4-Hydroxy-L-proline ⇌ FADH2 + 3-Hydroxy-L-1-pyrroline-5-carboxylate | cytosol | 1.5.-.- | SCAB_RS12805 | -
rxn01459_c0: 4-Aminobutyraldehyde:NAD+ oxidoreductase | H2O + NADP + 4-Aminobutanal → NADPH + 2 H+ + GABA | cytosol | 1.2.1.3 | SCAB_RS04610 and SCAB_RS43170 and SCAB_RS38820 and SCAB_RS04000 and SCAB_RS01770 and SCAB_RS16470 and SCAB_RS34750 and SCAB_RS31240 and SCAB_RS16465 and SCAB_RS17095 and SCAB_RS24835 and SCAB_RS38205 and SCAB_RS00895 and SCAB_RS41915 and SCAB_RS43230 and SCAB_RS04305 | -
rxn01851_c0: 4-aminobutanal:NAD+ 1-oxidoreductase | H2O + NAD + 4-Aminobutanal → NADH + 2 H+ + GABA | cytosol | 1.2.1.-, 1.2.1.19, 1.2.1.3 | (SCAB_RS04610 and SCAB_RS43170 and SCAB_RS43230 and SCAB_RS04000 and SCAB_RS01770 and SCAB_RS38820 and SCAB_RS16470 and SCAB_RS34750 and SCAB_RS31240 and SCAB_RS16465 and SCAB_RS38205 and SCAB_RS00895 and SCAB_RS17095 and SCAB_RS41915 and SCAB_RS24835 and SCAB_RS04305) or (SCAB_RS12210 and SCAB_RS12175) | -
rxn00002_c0: Urea-1-carboxylate amidohydrolase | H2O + 3 H+ + Allophanate → 2 CO2 + 2 NH3 | cytosol | 3.5.1.54 | SCAB_RS35235 or (SCAB_RS36375 and SCAB_RS36370) | -
rxn01029_c0: Agmatine iminohydrolase | H2O + Agmatine → NH3 + N-Carbamoylputrescine | cytosol | 3.5.3.12 | SCAB_RS12760 | -
rxn00400_c0: L-Arginine,NADPH:oxygen oxidoreductase (N-(omega)-hydroxyarginine-forming) | NADPH + O2 + L-Arginine + H+ → H2O + NADP + N-(omega)-Hydroxyarginine | cytosol | 1.14.13.39 | SCAB_RS15100 | -
rxn00933_c0: proline racemase | L-Proline ⇌ D-Proline | cytosol | 5.1.1.4 | SCAB_RS42695 | -
rxn02071_c0: D-Proline:oxygen oxidoreductase (deaminating) | O2 + D-Proline → H2O2 + H+ + 1-Pyrroline-2-carboxylate | cytosol | 1.4.3.3 | SCAB_RS06280 and SCAB_RS05970 | -

Genes: SCAB_RS05990, SCAB_RS28755, SCAB_RS18795, SCAB_RS35520, SCAB_RS05985, SCAB_RS10945, SCAB_RS12805, SCAB_RS06280, SCAB_RS05970, SCAB_RS00705, SCAB_RS35530, SCAB_RS35525, SCAB_RS18645, SCAB_RS01405, SCAB_RS04610, SCAB_RS43170, SCAB_RS38820, SCAB_RS04000, SCAB_RS01770, SCAB_RS16470, SCAB_RS34750, SCAB_RS31240, SCAB_RS16465, SCAB_RS17095, SCAB_RS24835, SCAB_RS38205, SCAB_RS00895, SCAB_RS41915, SCAB_RS43230, SCAB_RS04305, SCAB_RS12210, SCAB_RS12175, SCAB_RS28765, SCAB_RS37570, SCAB_RS35515, SCAB_RS12800, SCAB_RS35235, SCAB_RS36375, SCAB_RS36370, SCAB_RS12760, SCAB_RS10940, SCAB_RS15100, SCAB_RS42695